biotin biosynthesis I in Prevotella sp. CAG:1092
Subsystem of 1262919.0 (lanl/friendlyNets), a genome-scale metabolic model of Prevotella sp. CAG:1092. It holds 10 reactions and 4 genes.
The model file names no subsystems; reactions are grouped by the subsystem or pathway that their identifiers have in BiGG, VMH, KEGG or MetaCyc, so a group may be only a fragment of its pathway.

1. rxn41452_c0, EC 2.1.1.197
   S-Adenosyl-L-methionine + Malonyl-acyl-carrierprotein- -> S-Adenosyl-homocysteine + Malonyl-acp-methyl-ester  (cytosol)

2. 3-oxo-glutaryl-[acp] methyl ester synthase (rxn47768_c0)
   Malonyl-acp-methyl-ester + Malonyl-acyl-carrierprotein- <-> CO2 + ACP + 3-Ketoglutaryl-ACP-methyl-ester  (cytosol)
   Genes: CCZ11486.1

3. 3-oxo-glutaryl-[acp] methyl ester reductase (rxn21857_c0), EC 1.1.1.100
   3-Ketoglutaryl-ACP-methyl-ester + NADPH + H+ <-> 3-Hydroxyglutaryl-ACP-methyl-ester + NADP  (cytosol)
   Genes: CCZ13613.1

4. RXN-11477 (rxn21858_c0), EC 4.2.1.59
   3-Hydroxyglutaryl-ACP-methyl-ester -> H2O + Enoylglutaryl-ACP-methyl-esters  (cytosol)
   Genes: CCZ10989.1

5. RXN-11478 (rxn21859_c0), EC 1.3.1.10
   Enoylglutaryl-ACP-methyl-esters + NADPH + H+ <-> Glutaryl-ACP-methyl-esters + NADP  (cytosol)
   Genes: CCZ12760.1

6. RXN-11479 (rxn21860_c0), EC 2.3.1.41
   Malonyl-acyl-carrierprotein- + Glutaryl-ACP-methyl-esters -> CO2 + ACP + 3-Ketopimeloyl-ACP-methyl-esters  (cytosol)

7. 3-oxo-pimeloyl-[acp] methyl ester reductase (rxn21861_c0), EC 1.1.1.100
   3-Ketopimeloyl-ACP-methyl-esters + NADPH + H+ <-> NADP + 3-hydroxypimeloyl-ACP-methyl-esters  (cytosol)
   Genes: CCZ13613.1

8. RXN-11481 (rxn21862_c0), EC 4.2.1.59
   3-hydroxypimeloyl-ACP-methyl-esters -> H2O + Enoylpimeloyl-ACP-methyl-esters  (cytosol)
   Genes: CCZ10989.1

9. RXN-11482 (rxn21863_c0), EC 1.3.1.10
   Enoylpimeloyl-ACP-methyl-esters + NADPH + H+ <-> O-[S-(6-methoxycarbonylhexanoyl)pantetheine-4'-phosphoryl]-L-serine(1-) residue + NADP  (cytosol)
   Genes: CCZ12760.1

10. rxn46124_c0
   NAD + Glutaryl-ACP-methyl-esters -> NADH + H+ + Enoylglutaryl-ACP-methyl-esters  (cytosol)

Genes: CCZ13613.1, CCZ12760.1, CCZ10989.1, CCZ11486.1